Nucleotide Salvage Pathway in Saccharomyces cerevisiae S288C
Subsystem of cerevisiaeMod2accoa (notblank/Sacaromises-B-and-C), a genome-scale metabolic model of Saccharomyces cerevisiae S288C. It holds 94 reactions and 39 genes.
The model file names no subsystems; reactions are grouped by the subsystem or pathway that their identifiers have in BiGG, VMH, KEGG or MetaCyc, so a group may be only a fragment of its pathway.

1. Adenylate kinase, EC 2.7.4.3
   AMP + ATP <=> 2 ADP  (cytosol)
   Genes: ADK1

2. Adentylate kinase (GTP), EC 2.7.4.10, 2.7.4.4
   AMP + GTP <=> ADP + GDP  (cytosol)
   Genes: ADK1

3. Adentylate kinase (ITP)
   AMP + ITP <=> ADP + IDP  (cytosol)
   Genes: ADK1

4. Adentylate kinase  ITP   mitochondrial
   AMP + ITP <=> ADP + IDP  (mitochondria)
   Genes: ADK2

5. Adenylate cyclase, EC 4.6.1.1
   ATP => CAMP + Diphosphate  (cytosol)
   Genes: CYR1

6. 3',5'-cyclic-nucleotide phosphodiesterase, EC 3.1.4.17, 3.1.4.53
   CAMP + H2O => AMP + H+  (cytosol)
   Genes: PDE2 or PDE1

7. AMP nucleosidase, EC 3.2.2.4
   AMP + H2O => Adenine + Alpha-D-Ribose 5-phosphate  (cytosol)
   Genes: AMD1 or YBR284W or YJL070C

8. Adenine deaminase, EC 3.5.4.2
   Adenine + H2O + H+ => Hypoxanthine + Ammonium  (cytosol)
   Genes: AAH1

9. Hypoxanthine phosphoribosyltransferase (Hypoxanthine), EC 2.4.2.8
   Hypoxanthine + 5-Phospho-alpha-D-ribose 1-diphosphate => IMP + Diphosphate  (cytosol)
   Genes: HPT1

10. 5'-nucleotidase (IMP), EC 3.1.3.5, 3.1.3.99
   H2O + IMP => Inosine + Phosphate  (cytosol)
   Genes: ISN1

11. Insosine kinase, EC 2.7.1.73
   ATP + Inosine => ADP + H+ + IMP  (cytosol)

12. Purine-nucleoside phosphorylase (Inosine), EC 2.4.2.1, 2.4.2.15
   Inosine + Phosphate <=> Hypoxanthine + Alpha-D-Ribose 1-phosphate  (cytosol)
   Genes: PNP1

13. Purine-nucleoside phosphorylase (Deoxyinosine), EC 2.4.2.1, 2.4.2.4
   Deoxyinosine + Phosphate <=> 2-Deoxy-D-ribose 1-phosphate + Hypoxanthine  (cytosol)
   Genes: PNP1

14. Deoxyuridine phosphorylase, EC 2.4.2.1, 2.4.2.2, 2.4.2.3
   Deoxyuridine + Phosphate <=> 2-Deoxy-D-ribose 1-phosphate + Uracil  (cytosol)
   Genes: PNP1

15. Purine-nucleoside phosphorylase (Deoxyadenosine), EC 2.4.2.1
   Deoxyadenosine + Phosphate <=> 2-Deoxy-D-ribose 1-phosphate + Adenine  (cytosol)
   Genes: PNP1

16. Purine-nucleoside phosphorylase (Deoxyguanosine), EC 2.4.2.1, 2.4.2.4
   Deoxyguanosine + Phosphate <=> 2-Deoxy-D-ribose 1-phosphate + Guanine  (cytosol)
   Genes: PNP1

17. Thymidine phosphorylase, EC 2.4.2.2, 2.4.2.4
   Phosphate + Thymidine <=> 2-Deoxy-D-ribose 1-phosphate + Thymine  (cytosol)
   Genes: PNP1

18. Guanine deaminase, EC 3.5.4.3
   Guanine + H2O + H+ => Ammonium + Xanthine  (cytosol)
   Genes: GUD1

19. Purine-nucleoside phosphorylase (Xanthosine), EC 2.4.2.-, 2.4.2.1
   Phosphate + Xanthosine <=> Alpha-D-Ribose 1-phosphate + Xanthine  (cytosol)
   Genes: PNP1

20. Purine-nucleoside phosphorylase (Adenosine), EC 2.4.2.1
   Adenosine + Phosphate <=> Adenine + Alpha-D-Ribose 1-phosphate  (cytosol)
   Genes: PNP1

21. Adenine phosphoribosyltransferase, EC 2.4.2.7, 2.4.2.8
   Adenine + 5-Phospho-alpha-D-ribose 1-diphosphate => AMP + Diphosphate  (cytosol)
   Genes: APT1 or APT2

22. Purine-nucleoside phosphorylase (Guanosine), EC 2.4.2.1, 2.4.2.15
   Guanosine + Phosphate <=> Guanine + Alpha-D-Ribose 1-phosphate  (cytosol)
   Genes: PNP1

23. Guanine phosphoribosyltransferase, EC 2.4.2.22, 2.4.2.7, 2.4.2.8
   Guanine + 5-Phospho-alpha-D-ribose 1-diphosphate => GMP + Diphosphate  (cytosol)
   Genes: HPT1

24. Guanylate kinase (GMP:ATP), EC 2.7.4.8
   ATP + GMP <=> ADP + GDP  (cytosol)
   Genes: GUK1

25. 5'-nucleotidase (GMP), EC 3.1.3.5
   GMP + H2O => Guanosine + Phosphate  (cytosol)

26. Guanosine kinase, EC 2.7.1.73
   ATP + Guanosine => ADP + GMP + H+  (cytosol)

27. Pyrimidine-nucleoside phosphorylase (uracil), EC 2.4.2.2, 2.4.2.3
   Phosphate + Uridine <=> Alpha-D-Ribose 1-phosphate + Uracil  (cytosol)

28. Uracil phosphoribosyltransferase, EC 2.4.2.9
   5-Phospho-alpha-D-ribose 1-diphosphate + Uracil => Diphosphate + UMP  (cytosol)
   Genes: FUR1

29. 5'-nucleotidase (UMP), EC 3.1.3.5
   H2O + UMP => Phosphate + Uridine  (cytosol)
   Genes: SDT1

30. Uridine kinase  ATPUridine, EC 2.7.1.213, 2.7.1.48
   ATP + Uridine => ADP + H+ + UMP  (cytosol)
   Genes: URK1

31. UMP kinase, EC 2.7.4.14, 2.7.4.22, 2.7.4.4
   ATP + UMP <=> ADP + UDP  (cytosol)
   Genes: URA6

32. Uridine kinase (GTP:Uridine), EC 2.7.1.48
   GTP + Uridine => GDP + H+ + UMP  (cytosol)
   Genes: URK1

33. Xanthine phosphoribosyltransferase, EC 2.4.2.22, 2.4.2.8
   5-Phospho-alpha-D-ribose 1-diphosphate + Xanthine => Diphosphate + Xanthosine 5'-phosphate  (cytosol)
   Genes: XPT1

34. 5'-nucleotidase (XMP), EC 3.1.3.5
   H2O + Xanthosine 5'-phosphate => Phosphate + Xanthosine  (cytosol)

35. Ap4A hydrolase, EC 3.6.1.41
   P1,P4-Bis(5'-adenosyl) tetraphosphate + H2O <=> 2 ADP + 2 H+  (cytosol)
   Genes: HNT2

36. ATP diphosphohydrolase, EC 3.6.1.5
   ATP + 2 H2O => AMP + 2 H+ + 2 Phosphate  (cytosol)
   Genes: YND1

37. CMP nucleosidase, EC 3.2.2.10
   CMP + H2O => Cytosine + Alpha-D-Ribose 5-phosphate  (cytosol)

38. Cytosine deaminase, EC 3.5.4.1
   Cytosine + H2O + H+ => Ammonium + Uracil  (cytosol)
   Genes: FCY1

39. Cytidylate kinase (CMP), EC 2.7.4.14, 2.7.4.25
   ATP + CMP <=> ADP + CDP  (cytosol)

40. Nucleoside-diphosphate kinase (ATP:CDP), EC 2.7.4.6
   ATP + CDP <=> ADP + CTP  (cytosol)
   Genes: YNK1

41. Ribonucleoside triphosphate reductase  CTP, EC 1.17.4.2
   CTP + Reduced thioredoxin => DCTP + H2O + Oxidized thioredoxin  (cytosol)
   Genes: TRX2 or TRX1

42. DCTP deaminase, EC 3.5.4.13
   DCTP + H2O + H+ => DUTP + Ammonium  (cytosol)
   Genes: DCD1

43. DUTP diphosphatase, EC 3.6.1.-, 3.6.1.23, 3.6.1.9
   DUTP + H2O => DUMP + H+ + Diphosphate  (cytosol)
   Genes: DUT1

44. 5'-nucleotidase (dUMP), EC 3.1.3.5, 3.1.3.89
   DUMP + H2O => Deoxyuridine + Phosphate  (cytosol)

45. Deoxyuridine kinase (ATP:Deoxyuridine), EC 2.7.1.145, 2.7.1.21
   ATP + Deoxyuridine => ADP + DUMP + H+  (cytosol)

46. Thymidylate synthase, EC 2.1.1.45
   DUMP + 5,10-Methylenetetrahydrofolate => 7,8-Dihydrofolate + DTMP  (cytosol)
   Genes: CDC21

47. DTMP kinase, EC 2.7.4.12, 2.7.4.13, 2.7.4.9
   ATP + DTMP <=> ADP + DTDP  (cytosol)
   Genes: CDC8

48. Nucleoside-diphosphate kinase (ATP:dTDP), EC 2.7.4.6
   ATP + DTDP <=> ADP + DTTP  (cytosol)
   Genes: YNK1

49. 5'-nucleotidase (dTMP), EC 3.1.3.35, 3.1.3.5, 3.1.3.89
   DTMP + H2O => Phosphate + Thymidine  (cytosol)

50. Thymidine kinase (ATP:thymidine), EC 2.7.1.145, 2.7.1.21
   ATP + Thymidine => ADP + DTMP + H+  (cytosol)

51. Uridylate kinase (dUMP), EC 2.7.4.13, 2.7.4.4, 2.7.4.9
   ATP + DUMP <=> ADP + DUDP  (cytosol)
   Genes: URA6

52. Nucleoside-diphosphate kinase (ATP:dUDP), EC 2.7.4.6
   ATP + DUDP <=> ADP + DUTP  (cytosol)
   Genes: YNK1

53. Nucleoside-diphosphate kinase (ATP:dCDP), EC 2.7.4.6
   ATP + DCDP <=> ADP + DCTP  (cytosol)
   Genes: YNK1

54. Ribonucleoside-diphosphate reductase (CDP), EC 1.17.4.1
   CDP + Reduced thioredoxin => DCDP + H2O + Oxidized thioredoxin  (cytosol)
   Genes: ((RNR1 and RNR2) and TRX1) or ((RNR1 and RNR2) and TRX2)

55. Cytidylate kinase (dCMP), EC 2.7.4.13, 2.7.4.14, 2.7.4.25
   ATP + DCMP <=> ADP + DCDP  (cytosol)

56. Deoxyadenylate kinase, EC 2.7.4.11, 2.7.4.13, 2.7.4.3
   ATP + DAMP <=> ADP + DADP  (cytosol)

57. Nucleoside-diphosphate kinase (ATP:dADP), EC 2.7.4.6
   ATP + DADP <=> ADP + DATP  (cytosol)
   Genes: YNK1

58. GTP diphosphohydrolase, EC 3.6.1.5
   GTP + 2 H2O => GMP + 2 H+ + 2 Phosphate  (cytosol)
   Genes: YND1

59. Nucleoside diphosphatase  ADP, EC 3.1.3, 3.1.3.2, 3.6.1.15
   ADP + H2O => AMP + H+ + Phosphate  (cytosol)
   Genes: YND1

60. Nucleoside diphosphatase  GDP, EC 3.6.1.42, 3.6.1.5, 3.6.1.6
   GDP + H2O => GMP + H+ + Phosphate  (cytosol)
   Genes: YND1

61. Nucleoside diphosphatase  GDP   Golgi, EC 3.6.1.42, 3.6.1.5, 3.6.1.6
   GDP + H2O => GMP + H+ + Phosphate  (golgi apparatus)
   Genes: GDA1

62. Nucleoside diphosphatase  UDP, EC 3.1.3.2, 3.6.1.5, 3.6.1.6
   H2O + UDP => H+ + Phosphate + UMP  (cytosol)
   Genes: YND1

63. Nucleoside-diphosphate kinase (ATP:GDP), EC 2.7.4.6
   ATP + GDP <=> ADP + GTP  (cytosol)
   Genes: YNK1

64. Nucleoside-diphosphate kinase (ATP:UDP), EC 2.7.4.6
   ATP + UDP <=> ADP + UTP  (cytosol)
   Genes: YNK1

65. Ribonucleoside triphosphate reductase  UTP, EC 1.17.4.2
   Reduced thioredoxin + UTP => DUTP + H2O + Oxidized thioredoxin  (cytosol)
   Genes: TRX1 or TRX2

66. UTP diphosphohydrolase, EC 3.6.1.5
   2 H2O + UTP => 2 H+ + 2 Phosphate + UMP  (cytosol)
   Genes: YND1

67. Nicotinate-nucleotide adenylyltransferase, EC 2.7.7.1, 2.7.7.18
   ATP + H+ + Nicotinate D-ribonucleotide => Deamino-NAD+ + Diphosphate  (cytosol)
   Genes: NMA1

68. 5'-nucleotidase (dCMP), EC 3.1.3.5, 3.1.3.89
   DCMP + H2O => Deoxycytidine + Phosphate  (cytosol)

69. Deoxycytidine deaminase, EC 3.5.4.5
   Deoxycytidine + H2O + H+ => Deoxyuridine + Ammonium  (cytosol)
   Genes: CDD1

70. 5'-nucleotidase (CMP), EC 3.1.3.5, 3.1.3.91
   CMP + H2O => Cytidine + Phosphate  (cytosol)
   Genes: SDT1

71. Cytidine deaminase, EC 3.5.4.5
   Cytidine + H2O + H+ => Ammonium + Uridine  (cytosol)
   Genes: CDD1

72. Cytidine kinase (GTP), EC 2.7.1.213, 2.7.1.48
   Cytidine + GTP => CMP + GDP + H+  (cytosol)
   Genes: URK1

73. 5'-nucleotidase (dAMP), EC 3.1.3.5, 3.1.3.89
   DAMP + H2O => Deoxyadenosine + Phosphate  (cytosol)

74. Deoxyadenosine deaminase, EC 3.5.4.4
   Deoxyadenosine + H2O + H+ => Deoxyinosine + Ammonium  (cytosol)
   Genes: AAH1

75. 5'-nucleotidase (AMP), EC 3.1.3.5
   AMP + H2O => Adenosine + Phosphate  (cytosol)

76. Adenosine deaminase, EC 3.5.4.4
   Adenosine + H2O + H+ => Inosine + Ammonium  (cytosol)
   Genes: AAH1

77. Adenosine kinase, EC 2.7.1.20, 2.7.1.74
   Adenosine + ATP => ADP + AMP + H+  (cytosol)
   Genes: ADO1

78. Nucleoside-triphosphatase (GTP), EC 3.6.1.15, 3.6.1.5, 3.6.5.1
   GTP + H2O => GDP + H+ + Phosphate  (cytosol)

79. 3',5'-cyclic-nucleotide phosphodiesterase, EC 3.1.4.17, 3.1.4.35
   3',5'-Cyclic GMP + H2O => GMP + H+  (cytosol)
   Genes: PDE2

80. Ribonucleoside-diphosphate reductase (ADP), EC 1.17.4.1
   ADP + Reduced thioredoxin => DADP + H2O + Oxidized thioredoxin  (cytosol)
   Genes: ((RNR3 and RNR2) and TRX1) or ((RNR3 and RNR2) and TRX2) or ((RNR1 and RNR2) and TRX1) or ((RNR1 and RNR2) and TRX2)

81. Ribonucleoside diphosphate reductase  nuclear, EC 1.17.4.1
   ADP + Reduced thioredoxin => DADP + H2O + Oxidized thioredoxin  (nucleus)
   Genes: ((RNR4 and RNR3) and TRX1) or ((RNR4 and RNR3) and TRX2) or ((RNR1 and RNR4) and TRX1) or ((RNR1 and RNR4) and TRX2)

82. Ribonucleoside-diphosphate reductase (GDP), EC 1.17.4.1
   GDP + Reduced thioredoxin => DGDP + H2O + Oxidized thioredoxin  (cytosol)
   Genes: ((RNR1 and RNR2) and TRX1) or ((RNR1 and RNR2) and TRX2)

83. Deoxyguanylate kinase (dGMP:ATP), EC 2.7.4.12, 2.7.4.13, 2.7.4.8
   ATP + DGMP <=> ADP + DGDP  (cytosol)
   Genes: GUK1

84. Nucleoside diphosphatase  dGDP, EC 3.1.3.5, 3.6.1.6
   DGDP + H2O => DGMP + H+ + Phosphate  (cytosol)

85. 5'-nucleotidase (dGMP), EC 3.1.3.5, 3.1.3.89
   DGMP + H2O => Deoxyguanosine + Phosphate  (cytosol)

86. Nucleoside-diphosphate kinase (ATP:dGDP), EC 2.7.4.6
   ATP + DGDP <=> ADP + DGTP  (cytosol)
   Genes: YNK1

87. Nucleoside triphosphatase  dGTP, EC 3.6.1, 3.6.1.15
   DGTP + H2O => DGDP + H+ + Phosphate  (cytosol)

88. Ribonucleoside diphosphate reductase  GDP   nuclear, EC 1.17.4.1
   GDP + Reduced thioredoxin => DGDP + H2O + Oxidized thioredoxin  (nucleus)
   Genes: ((RNR1 and RNR4) and TRX1) or ((RNR1 and RNR4) and TRX2)

89. Ribonucleoside diphosphate reductase  CDP   nuclear, EC 1.17.4.1
   CDP + Reduced thioredoxin => DCDP + H2O + Oxidized thioredoxin  (nucleus)
   Genes: ((RNR1 and RNR4) and TRX1) or ((RNR1 and RNR4) and TRX2)

90. Ribonucleoside-diphosphate reductase (UDP), EC 1.17.4.1
   Reduced thioredoxin + UDP => DUDP + H2O + Oxidized thioredoxin  (cytosol)
   Genes: ((RNR1 and RNR2) and TRX1) or ((RNR1 and RNR2) and TRX2)

91. Ribonucleoside diphosphate reductase  UDP   nuclear, EC 1.17.4.1
   Reduced thioredoxin + UDP => DUDP + H2O + Oxidized thioredoxin  (nucleus)
   Genes: ((RNR1 and RNR4) and TRX1) or ((RNR1 and RNR4) and TRX2)

92. Uridylate kinase  dUMP   nuclear, EC 2.7.4.13, 2.7.4.4, 2.7.4.9
   ATP + DUMP <=> ADP + DUDP  (nucleus)
   Genes: URA6

93. Ribonucleoside triphosphate reductase  ATP, EC 1.17.4.2
   ATP + Reduced thioredoxin => DATP + H2O + Oxidized thioredoxin  (cytosol)
   Genes: TRX1 or TRX2

94. Ribonucleoside triphosphate reductase  GTP, EC 1.17.4.2
   GTP + Reduced thioredoxin => DGTP + H2O + Oxidized thioredoxin  (cytosol)
   Genes: TRX1 or TRX2